One subsystem of 459_or_mb1_mdr_rdr_dp_mb2_lib_bz_fix (JorgeAEP/JorgeEspejel_MasterThesis), a genome-scale metabolic model of an organism or community that the file does not name: 7 reactions and 1 gene.
The model file names no subsystems; reactions are grouped by the subsystem or pathway that their identifiers have in BiGG, VMH, KEGG or MetaCyc, so a group may be only a fragment of its pathway.

1. Hydrolysis of galactomannan
   Galactomannan(n=4 repeat units mannose, alpha-1,4 man) + 3 H2O -> D-Galactose + 3 D-Mannose  (cytosol)
   Genes: FOINLA_04673

2. Hydrolysis of galactomannan
   Galactomannan(n=6 repeat units mannose, alpha-1,4 man) + 5 H2O -> 2 D-Galactose + 4 D-Mannose  (cytosol)
   Genes: FOINLA_04673

3. Hydrolysis of glucomannan
   Glucomannan (n=4 repeat units, glc beta-1,4 man) + 3 H2O -> D-Glucose + 3 D-Mannose  (cytosol)
   Genes: FOINLA_04673

4. Hydrolysis of glucomannan
   Glucomannan (n=6 repeat units, glc beta-1,4 man) + 5 H2O -> 2 D-Glucose + 4 D-Mannose  (cytosol)
   Genes: FOINLA_04673

5. Mannase
   H2O + Mannotetraose -> D-Mannose + Mannotriose (beta-1,4)  (cytosol)
   Genes: FOINLA_04673

6. Mannase
   H2O + Mannotriose (beta-1,4) -> D-Mannose + Mannobiose (beta-1,4)  (cytosol)
   Genes: FOINLA_04673

7. Mannase
   H2O + Mannobiose (beta-1,4) -> 2 D-Mannose  (cytosol)
   Genes: FOINLA_04673

Subsystem: Mannan Metabolism